Pathway: Fatty acid metabolism - Phalaenopsis equestris
KEGG pathway peq01212
Organism: Phalaenopsis equestris (Eukaryotes > Plants > Monocots > Orchid family)
Derived from the reference map by orthology, which does not show that the pathway is active here.
Class: Pathway map

[Fatty acid biosynthesis, elongation (module M00083, complete in this genome)]
(1) Acetyl-[acyl-carrier protein] + Malonyl-[acyl-carrier protein] => Acetoacetyl-[acp]. Acetyl-[acyl-carrier protein] + Malonyl-[acyl-carrier protein] <=> Acetoacetyl-[acp] + CO2 + Acyl-carrier protein (R04355, EC 2.3.1.179). Catalysed by 3-oxoacyl-[acyl-carrier-protein] synthase II: 110025757, 110027975, 110029425, 110033408, 110034845, 110038777, 110038819.
(2) Acetoacetyl-[acp] => (3R)-3-Hydroxybutanoyl-[acyl-carrier protein]. (3R)-3-Hydroxybutanoyl-[acyl-carrier protein] + NADP+ <=> Acetoacetyl-[acp] + NADPH + H+ (R04533, EC 1.1.1.100). Catalysed by 3-oxoacyl-[acyl-carrier protein] reductase: 110018778, 110022631, 110025796, 110030513, 110030517.
(3) (3R)-3-Hydroxybutanoyl-[acyl-carrier protein] => But-2-enoyl-[acyl-carrier protein]. (3R)-3-Hydroxybutanoyl-[acyl-carrier protein] <=> But-2-enoyl-[acyl-carrier protein] + H2O (R04428, EC 4.2.1.59). Catalysed by 3-hydroxyacyl-[acyl-carrier-protein] dehydratase: 110019980.
(4) But-2-enoyl-[acyl-carrier protein] => Butyryl-[acp]. Butyryl-[acp] + NAD+ <=> But-2-enoyl-[acyl-carrier protein] + NADH + H+ (R04429, EC 1.3.1.9). Catalysed by enoyl-[acyl-carrier protein] reductase I: 110023773. Alternatively: Butyryl-[acp] + NADP+ <=> But-2-enoyl-[acyl-carrier protein] + NADPH + H+ (R04430, EC 1.3.1.10, 1.3.1.-). Catalysed by enoyl-[acyl-carrier protein] reductase I: 110023773; mitochondrial enoyl-[acyl-carrier protein] reductase / trans-2-enoyl-CoA reductase: 110024234.
(5) Butyryl-[acp] + Malonyl-[acyl-carrier protein] => 3-Oxohexanoyl-[acp]. Butyryl-[acp] + Malonyl-[acyl-carrier protein] <=> 3-Oxohexanoyl-[acp] + CO2 + Acyl-carrier protein (R04952, EC 2.3.1.179). Catalysed by 3-oxoacyl-[acyl-carrier-protein] synthase II: 110025757, 110027975, 110029425, 110033408, 110034845, 110038777, 110038819.
(6) 3-Oxohexanoyl-[acp] => (3R)-3-Hydroxyhexanoyl-[acyl-carrier protein]. (3R)-3-Hydroxyhexanoyl-[acyl-carrier protein] + NADP+ <=> 3-Oxohexanoyl-[acp] + NADPH + H+ (R04953, EC 1.1.1.100). Catalysed by 3-oxoacyl-[acyl-carrier protein] reductase: 110018778, 110022631, 110025796, 110030513, 110030517.
(7) (3R)-3-Hydroxyhexanoyl-[acyl-carrier protein] => trans-Hex-2-enoyl-[acp]. (3R)-3-Hydroxyhexanoyl-[acyl-carrier protein] <=> trans-Hex-2-enoyl-[acp] + H2O (R04954, EC 4.2.1.59). Catalysed by 3-hydroxyacyl-[acyl-carrier-protein] dehydratase: 110019980.
(8) trans-Hex-2-enoyl-[acp] => Hexanoyl-[acp]. Hexanoyl-[acp] + NAD+ <=> trans-Hex-2-enoyl-[acp] + NADH + H+ (R04955, EC 1.3.1.9). Catalysed by enoyl-[acyl-carrier protein] reductase I: 110023773. Alternatively: Hexanoyl-[acp] + NADP+ <=> trans-Hex-2-enoyl-[acp] + NADPH + H+ (R04956, EC 1.3.1.10, 1.3.1.-). Catalysed by enoyl-[acyl-carrier protein] reductase I: 110023773; mitochondrial enoyl-[acyl-carrier protein] reductase / trans-2-enoyl-CoA reductase: 110024234.
(9) Hexanoyl-[acp] + Malonyl-[acyl-carrier protein] => 3-Oxooctanoyl-[acp]. Hexanoyl-[acp] + Malonyl-[acyl-carrier protein] <=> 3-Oxooctanoyl-[acp] + CO2 + Acyl-carrier protein (R04957, EC 2.3.1.179). Catalysed by 3-oxoacyl-[acyl-carrier-protein] synthase II: 110025757, 110027975, 110029425, 110033408, 110034845, 110038777, 110038819.
(10) 3-Oxooctanoyl-[acp] => (3R)-3-Hydroxyoctanoyl-[acyl-carrier protein]. (3R)-3-Hydroxyoctanoyl-[acyl-carrier protein] + NADP+ <=> 3-Oxooctanoyl-[acp] + NADPH + H+ (R04536, EC 1.1.1.100). Catalysed by 3-oxoacyl-[acyl-carrier protein] reductase: 110018778, 110022631, 110025796, 110030513, 110030517.
(11) (3R)-3-Hydroxyoctanoyl-[acyl-carrier protein] => trans-Oct-2-enoyl-[acp]. (3R)-3-Hydroxyoctanoyl-[acyl-carrier protein] <=> trans-Oct-2-enoyl-[acp] + H2O (R04537, EC 4.2.1.59). Catalysed by 3-hydroxyacyl-[acyl-carrier-protein] dehydratase: 110019980.
(12) trans-Oct-2-enoyl-[acp] => Octanoyl-[acp]. Octanoyl-[acp] + NAD+ <=> trans-Oct-2-enoyl-[acp] + NADH + H+ (R04958, EC 1.3.1.9). Catalysed by enoyl-[acyl-carrier protein] reductase I: 110023773. Alternatively: Octanoyl-[acp] + NADP+ <=> trans-Oct-2-enoyl-[acp] + NADPH + H+ (R04959, EC 1.3.1.10, 1.3.1.-). Catalysed by enoyl-[acyl-carrier protein] reductase I: 110023773; mitochondrial enoyl-[acyl-carrier protein] reductase / trans-2-enoyl-CoA reductase: 110024234.
(13) Octanoyl-[acp] + Malonyl-[acyl-carrier protein] => 3-Oxodecanoyl-[acp]. Octanoyl-[acp] + Malonyl-[acyl-carrier protein] <=> 3-Oxodecanoyl-[acp] + CO2 + Acyl-carrier protein (R04960, EC 2.3.1.179). Catalysed by 3-oxoacyl-[acyl-carrier-protein] synthase II: 110025757, 110027975, 110029425, 110033408, 110034845, 110038777, 110038819.
(14) 3-Oxodecanoyl-[acp] => (3R)-3-Hydroxydecanoyl-[acyl-carrier protein]. (3R)-3-Hydroxydecanoyl-[acyl-carrier protein] + NADP+ <=> 3-Oxodecanoyl-[acp] + NADPH (R04534, EC 1.1.1.100). Catalysed by 3-oxoacyl-[acyl-carrier protein] reductase: 110018778, 110022631, 110025796, 110030513, 110030517.
(15) (3R)-3-Hydroxydecanoyl-[acyl-carrier protein] => trans-Dec-2-enoyl-[acp]. (3R)-3-Hydroxydecanoyl-[acyl-carrier protein] <=> trans-Dec-2-enoyl-[acp] + H2O (R04535, EC 4.2.1.59). Catalysed by 3-hydroxyacyl-[acyl-carrier-protein] dehydratase: 110019980.
(16) trans-Dec-2-enoyl-[acp] => Decanoyl-[acp]. Decanoyl-[acp] + NAD+ <=> trans-Dec-2-enoyl-[acp] + NADH + H+ (R04961, EC 1.3.1.9). Catalysed by enoyl-[acyl-carrier protein] reductase I: 110023773. Alternatively: Decanoyl-[acp] + NADP+ <=> trans-Dec-2-enoyl-[acp] + NADPH + H+ (R04962, EC 1.3.1.10, 1.3.1.-). Catalysed by enoyl-[acyl-carrier protein] reductase I: 110023773; mitochondrial enoyl-[acyl-carrier protein] reductase / trans-2-enoyl-CoA reductase: 110024234.
(17) Decanoyl-[acp] + Malonyl-[acyl-carrier protein] => 3-Oxododecanoyl-[acp]. Decanoyl-[acp] + Malonyl-[acyl-carrier protein] <=> 3-Oxododecanoyl-[acp] + CO2 + Acyl-carrier protein (R04963, EC 2.3.1.179). Catalysed by 3-oxoacyl-[acyl-carrier-protein] synthase II: 110025757, 110027975, 110029425, 110033408, 110034845, 110038777, 110038819.
(18) 3-Oxododecanoyl-[acp] => (3R)-3-Hydroxydodecanoyl-[acyl-carrier protein]. (3R)-3-Hydroxydodecanoyl-[acyl-carrier protein] + NADP+ <=> 3-Oxododecanoyl-[acp] + NADPH + H+ (R04964, EC 1.1.1.100). Catalysed by 3-oxoacyl-[acyl-carrier protein] reductase: 110018778, 110022631, 110025796, 110030513, 110030517.
(19) (3R)-3-Hydroxydodecanoyl-[acyl-carrier protein] => trans-Dodec-2-enoyl-[acp]. (3R)-3-Hydroxydodecanoyl-[acyl-carrier protein] <=> trans-Dodec-2-enoyl-[acp] + H2O (R04965, EC 4.2.1.59). Catalysed by 3-hydroxyacyl-[acyl-carrier-protein] dehydratase: 110019980.
(20) trans-Dodec-2-enoyl-[acp] => Dodecanoyl-[acyl-carrier protein]. Dodecanoyl-[acyl-carrier protein] + NAD+ <=> trans-Dodec-2-enoyl-[acp] + NADH + H+ (R04724, EC 1.3.1.9). Catalysed by enoyl-[acyl-carrier protein] reductase I: 110023773. Alternatively: Dodecanoyl-[acyl-carrier protein] + NADP+ <=> trans-Dodec-2-enoyl-[acp] + NADPH + H+ (R04725, EC 1.3.1.10, 1.3.1.-). Catalysed by enoyl-[acyl-carrier protein] reductase I: 110023773; mitochondrial enoyl-[acyl-carrier protein] reductase / trans-2-enoyl-CoA reductase: 110024234.
(21) Dodecanoyl-[acyl-carrier protein] + Malonyl-[acyl-carrier protein] => 3-Oxotetradecanoyl-[acp]. Dodecanoyl-[acyl-carrier protein] + Malonyl-[acyl-carrier protein] <=> 3-Oxotetradecanoyl-[acp] + CO2 + Acyl-carrier protein (R04726, EC 2.3.1.179). Catalysed by 3-oxoacyl-[acyl-carrier-protein] synthase II: 110025757, 110027975, 110029425, 110033408, 110034845, 110038777, 110038819.
(22) 3-Oxotetradecanoyl-[acp] => (3R)-3-Hydroxytetradecanoyl-[acyl-carrier protein]. (3R)-3-Hydroxytetradecanoyl-[acyl-carrier protein] + NADP+ <=> 3-Oxotetradecanoyl-[acp] + NADPH + H+ (R04566, EC 1.1.1.100). Catalysed by 3-oxoacyl-[acyl-carrier protein] reductase: 110018778, 110022631, 110025796, 110030513, 110030517.
(23) (3R)-3-Hydroxytetradecanoyl-[acyl-carrier protein] => trans-Tetradec-2-enoyl-[acp]. (3R)-3-Hydroxytetradecanoyl-[acyl-carrier protein] <=> trans-Tetradec-2-enoyl-[acp] + H2O (R04568, EC 4.2.1.59). Catalysed by 3-hydroxyacyl-[acyl-carrier-protein] dehydratase: 110019980.
(24) trans-Tetradec-2-enoyl-[acp] => Tetradecanoyl-[acp]. Tetradecanoyl-[acp] + NAD+ <=> trans-Tetradec-2-enoyl-[acp] + NADH + H+ (R04966, EC 1.3.1.9). Catalysed by enoyl-[acyl-carrier protein] reductase I: 110023773. Alternatively: Tetradecanoyl-[acp] + NADP+ <=> trans-Tetradec-2-enoyl-[acp] + NADPH + H+ (R04967, EC 1.3.1.10, 1.3.1.-). Catalysed by enoyl-[acyl-carrier protein] reductase I: 110023773; mitochondrial enoyl-[acyl-carrier protein] reductase / trans-2-enoyl-CoA reductase: 110024234.
(25) Tetradecanoyl-[acp] + Malonyl-[acyl-carrier protein] => 3-Oxohexadecanoyl-[acp]. Tetradecanoyl-[acp] + Malonyl-[acyl-carrier protein] <=> 3-Oxohexadecanoyl-[acp] + CO2 + Acyl-carrier protein (R04968, EC 2.3.1.179). Catalysed by 3-oxoacyl-[acyl-carrier-protein] synthase II: 110025757, 110027975, 110029425, 110033408, 110034845, 110038777, 110038819.
(26) 3-Oxohexadecanoyl-[acp] => (3R)-3-Hydroxypalmitoyl-[acyl-carrier protein]. (3R)-3-Hydroxypalmitoyl-[acyl-carrier protein] + NADP+ <=> 3-Oxohexadecanoyl-[acp] + NADPH + H+ (R04543, EC 1.1.1.100). Catalysed by 3-oxoacyl-[acyl-carrier protein] reductase: 110018778, 110022631, 110025796, 110030513, 110030517.
(27) (3R)-3-Hydroxypalmitoyl-[acyl-carrier protein] => trans-Hexadec-2-enoyl-[acp]. (3R)-3-Hydroxypalmitoyl-[acyl-carrier protein] <=> trans-Hexadec-2-enoyl-[acp] + H2O (R04544, EC 4.2.1.59). Catalysed by 3-hydroxyacyl-[acyl-carrier-protein] dehydratase: 110019980.
(28) trans-Hexadec-2-enoyl-[acp] => Hexadecanoyl-[acp]. Hexadecanoyl-[acp] + NAD+ <=> trans-Hexadec-2-enoyl-[acp] + NADH + H+ (R04969, EC 1.3.1.9). Catalysed by enoyl-[acyl-carrier protein] reductase I: 110023773. Alternatively: Hexadecanoyl-[acp] + NADP+ <=> trans-Hexadec-2-enoyl-[acp] + NADPH + H+ (R04970, EC 1.3.1.10, 1.3.1.-). Catalysed by enoyl-[acyl-carrier protein] reductase I: 110023773; mitochondrial enoyl-[acyl-carrier protein] reductase / trans-2-enoyl-CoA reductase: 110024234.

[beta-Oxidation (module M00087, complete in this genome)]
(1) Palmitoyl-CoA => trans-Hexadec-2-enoyl-CoA. Palmitoyl-CoA + FAD <=> trans-Hexadec-2-enoyl-CoA + FADH2 (R01279, EC 1.3.3.6, 1.3.8.7). Catalysed by acyl-CoA oxidase: 110022001, 110023866, 110028361, 110028379, 110036141; acyl-CoA dehydrogenase: 110023661.
(2) trans-Hexadec-2-enoyl-CoA <=> (S)-3-Hydroxyhexadecanoyl-CoA. (S)-3-Hydroxyhexadecanoyl-CoA <=> trans-Hexadec-2-enoyl-CoA + H2O (R04738, EC 4.2.1.17). Catalysed by enoyl-CoA hydratase: 110019283; enoyl-CoA hydratase/3-hydroxyacyl-CoA dehydrogenase: 110020962, 110025557, 110025559, 110026758, 110035965.
(3) (S)-3-Hydroxyhexadecanoyl-CoA <=> 3-Oxopalmitoyl-CoA. (S)-3-Hydroxyhexadecanoyl-CoA + NAD+ <=> 3-Oxopalmitoyl-CoA + NADH + H+ (R04737, EC 1.1.1.211, 1.1.1.35). Catalysed by enoyl-CoA hydratase/3-hydroxyacyl-CoA dehydrogenase: 110020962, 110025557, 110025559, 110026758, 110035965.
(4) 3-Oxopalmitoyl-CoA <=> Tetradecanoyl-CoA + Acetyl-CoA. Tetradecanoyl-CoA + Acetyl-CoA <=> CoA + 3-Oxopalmitoyl-CoA (R03991, EC 2.3.1.16). Catalysed by acetyl-CoA acyltransferase 1: 110020737, 110036060.
(5) Tetradecanoyl-CoA => trans-Tetradec-2-enoyl-CoA. Tetradecanoyl-CoA + FAD <=> trans-Tetradec-2-enoyl-CoA + FADH2 (R03990, EC 1.3.3.6, 1.3.8.7). Catalysed by acyl-CoA oxidase: 110022001, 110023866, 110028361, 110028379, 110036141; acyl-CoA dehydrogenase: 110023661.
(6) trans-Tetradec-2-enoyl-CoA <=> (S)-3-Hydroxytetradecanoyl-CoA. (S)-3-Hydroxytetradecanoyl-CoA <=> trans-Tetradec-2-enoyl-CoA + H2O (R04740, EC 4.2.1.17). Catalysed by enoyl-CoA hydratase: 110019283; enoyl-CoA hydratase/3-hydroxyacyl-CoA dehydrogenase: 110020962, 110025557, 110025559, 110026758, 110035965.
(7) (S)-3-Hydroxytetradecanoyl-CoA <=> 3-Oxotetradecanoyl-CoA. (S)-3-Hydroxytetradecanoyl-CoA + NAD+ <=> 3-Oxotetradecanoyl-CoA + NADH (R04739, EC 1.1.1.211, 1.1.1.35). Catalysed by enoyl-CoA hydratase/3-hydroxyacyl-CoA dehydrogenase: 110020962, 110025557, 110025559, 110026758, 110035965.
(8) 3-Oxotetradecanoyl-CoA <=> Lauroyl-CoA + Acetyl-CoA. Lauroyl-CoA + Acetyl-CoA <=> CoA + 3-Oxotetradecanoyl-CoA (R03858, EC 2.3.1.16). Catalysed by acetyl-CoA acyltransferase 1: 110020737, 110036060.
(9) Lauroyl-CoA => 2-trans-Dodecenoyl-CoA. Lauroyl-CoA + FAD <=> 2-trans-Dodecenoyl-CoA + FADH2 (R03857, EC 1.3.3.6, 1.3.8.7). Catalysed by acyl-CoA oxidase: 110022001, 110023866, 110028361, 110028379, 110036141; acyl-CoA dehydrogenase: 110023661.
(10) 2-trans-Dodecenoyl-CoA <=> (S)-3-Hydroxydodecanoyl-CoA. (S)-3-Hydroxydodecanoyl-CoA <=> 2-trans-Dodecenoyl-CoA + H2O (R04170, EC 4.2.1.17). Catalysed by enoyl-CoA hydratase: 110019283; enoyl-CoA hydratase/3-hydroxyacyl-CoA dehydrogenase: 110020962, 110025557, 110025559, 110026758, 110035965.
(11) (S)-3-Hydroxydodecanoyl-CoA <=> 3-Oxododecanoyl-CoA. (S)-3-Hydroxydodecanoyl-CoA + NAD+ <=> 3-Oxododecanoyl-CoA + NADH + H+ (R04741, EC 1.1.1.211, 1.1.1.35). Catalysed by enoyl-CoA hydratase/3-hydroxyacyl-CoA dehydrogenase: 110020962, 110025557, 110025559, 110026758, 110035965.
(12) 3-Oxododecanoyl-CoA <=> Decanoyl-CoA + Acetyl-CoA. Decanoyl-CoA + Acetyl-CoA <=> CoA + 3-Oxododecanoyl-CoA (R04742, EC 2.3.1.16). Catalysed by acetyl-CoA acyltransferase 1: 110020737, 110036060.
(13) Decanoyl-CoA => trans-Dec-2-enoyl-CoA. Decanoyl-CoA + FAD <=> trans-Dec-2-enoyl-CoA + FADH2 (R04754, EC 1.3.3.6, 1.3.8.7). Catalysed by acyl-CoA oxidase: 110022001, 110023866, 110028361, 110028379, 110036141; acyl-CoA dehydrogenase: 110023661.
(14) trans-Dec-2-enoyl-CoA <=> (S)-Hydroxydecanoyl-CoA. (S)-Hydroxydecanoyl-CoA <=> trans-Dec-2-enoyl-CoA + H2O (R04744, EC 4.2.1.17). Catalysed by enoyl-CoA hydratase: 110019283; enoyl-CoA hydratase/3-hydroxyacyl-CoA dehydrogenase: 110020962, 110025557, 110025559, 110026758, 110035965.
(15) (S)-Hydroxydecanoyl-CoA <=> 3-Oxodecanoyl-CoA. (S)-Hydroxydecanoyl-CoA + NAD+ <=> 3-Oxodecanoyl-CoA + NADH + H+ (R04743, EC 1.1.1.211, 1.1.1.35). Catalysed by enoyl-CoA hydratase/3-hydroxyacyl-CoA dehydrogenase: 110020962, 110025557, 110025559, 110026758, 110035965.
(16) 3-Oxodecanoyl-CoA <=> Octanoyl-CoA + Acetyl-CoA. Octanoyl-CoA + Acetyl-CoA <=> CoA + 3-Oxodecanoyl-CoA (R03778, EC 2.3.1.16). Catalysed by acetyl-CoA acyltransferase 1: 110020737, 110036060.
(17) Octanoyl-CoA => trans-Oct-2-enoyl-CoA. Octanoyl-CoA + FAD <=> trans-Oct-2-enoyl-CoA + FADH2 (R03777, EC 1.3.3.6, 1.3.8.7). Catalysed by acyl-CoA oxidase: 110022001, 110023866, 110028361, 110028379, 110036141; acyl-CoA dehydrogenase: 110023661.
(18) trans-Oct-2-enoyl-CoA <=> (S)-3-Hydroxyoctanoyl-CoA. (S)-3-Hydroxyoctanoyl-CoA <=> trans-Oct-2-enoyl-CoA + H2O (R04746, EC 4.2.1.17). Catalysed by enoyl-CoA hydratase: 110019283; enoyl-CoA hydratase/3-hydroxyacyl-CoA dehydrogenase: 110020962, 110025557, 110025559, 110026758, 110035965.
(19) (S)-3-Hydroxyoctanoyl-CoA <=> 3-Oxooctanoyl-CoA. (S)-3-Hydroxyoctanoyl-CoA + NAD+ <=> 3-Oxooctanoyl-CoA + NADH + H+ (R04745, EC 1.1.1.211, 1.1.1.35). Catalysed by enoyl-CoA hydratase/3-hydroxyacyl-CoA dehydrogenase: 110020962, 110025557, 110025559, 110026758, 110035965.
(20) 3-Oxooctanoyl-CoA <=> Hexanoyl-CoA + Acetyl-CoA. Hexanoyl-CoA + Acetyl-CoA <=> CoA + 3-Oxooctanoyl-CoA (R04747, EC 2.3.1.16). Catalysed by acetyl-CoA acyltransferase 1: 110020737, 110036060.
(21) Hexanoyl-CoA => trans-Hex-2-enoyl-CoA. Hexanoyl-CoA + FAD <=> trans-Hex-2-enoyl-CoA + FADH2 (R04751, EC 1.3.3.6, 1.3.8.7). Catalysed by acyl-CoA oxidase: 110022001, 110023866, 110028361, 110028379, 110036141; acyl-CoA dehydrogenase: 110023661.
(22) trans-Hex-2-enoyl-CoA <=> (S)-Hydroxyhexanoyl-CoA. (S)-Hydroxyhexanoyl-CoA <=> trans-Hex-2-enoyl-CoA + H2O (R04749, EC 4.2.1.17). Catalysed by enoyl-CoA hydratase: 110019283; enoyl-CoA hydratase/3-hydroxyacyl-CoA dehydrogenase: 110020962, 110025557, 110025559, 110026758, 110035965.
(23) (S)-Hydroxyhexanoyl-CoA <=> 3-Oxohexanoyl-CoA. (S)-Hydroxyhexanoyl-CoA + NAD+ <=> 3-Oxohexanoyl-CoA + NADH + H+ (R04748, EC 1.1.1.211, 1.1.1.35). Catalysed by enoyl-CoA hydratase/3-hydroxyacyl-CoA dehydrogenase: 110020962, 110025557, 110025559, 110026758, 110035965.
(24) 3-Oxohexanoyl-CoA <=> Butanoyl-CoA + Acetyl-CoA. Acetyl-CoA + Butanoyl-CoA <=> CoA + 3-Oxohexanoyl-CoA (R01177, EC 2.3.1.16, 2.3.1.9). Catalysed by acetyl-CoA C-acetyltransferase: 110019223; acetyl-CoA acyltransferase 1: 110020737, 110036060.
(25) Butanoyl-CoA <=> Crotonoyl-CoA. Butanoyl-CoA + FAD <=> FADH2 + Crotonoyl-CoA (R01175, EC 1.3.3.6, 1.3.8.7). Catalysed by acyl-CoA oxidase: 110022001, 110023866, 110028361, 110028379, 110036141; acyl-CoA dehydrogenase: 110023661.
(26) Crotonoyl-CoA <=> (S)-3-Hydroxybutanoyl-CoA. (S)-3-Hydroxybutanoyl-CoA <=> Crotonoyl-CoA + H2O (R03026, EC 4.2.1.17). Catalysed by enoyl-CoA hydratase: 110019283; enoyl-CoA hydratase/3-hydroxyacyl-CoA dehydrogenase: 110020962, 110025557, 110025559, 110026758, 110035965.
(27) (S)-3-Hydroxybutanoyl-CoA <=> Acetoacetyl-CoA. (S)-3-Hydroxybutanoyl-CoA + NAD+ <=> Acetoacetyl-CoA + NADH + H+ (R01975, EC 1.1.1.35). Catalysed by enoyl-CoA hydratase/3-hydroxyacyl-CoA dehydrogenase: 110020962, 110025557, 110025559, 110026758, 110035965.
(28) Acetoacetyl-CoA <=> Acetyl-CoA. 2 Acetyl-CoA <=> CoA + Acetoacetyl-CoA (R00238, EC 2.3.1.16, 2.3.1.9). Catalysed by acetyl-CoA C-acetyltransferase: 110019223; acetyl-CoA acyltransferase 1: 110020737, 110036060.

[Fatty acid biosynthesis, initiation (module M00082, complete in this genome)]
(1) Acetyl-CoA => Malonyl-CoA. ATP + Acetyl-CoA + HCO3- <=> ADP + Orthophosphate + Malonyl-CoA (R00742, EC 6.4.1.2). Catalysed by acetyl-CoA carboxylase, biotin carboxylase subunit: 110033144; acetyl-CoA carboxylase carboxyl transferase subunit alpha: 110018587, 110033225; acetyl-CoA carboxylase carboxyl transferase subunit beta: accD (12079715); acetyl-CoA carboxylase biotin carboxyl carrier protein: 110031991; acetyl-CoA carboxylase / biotin carboxylase 1: 110028914.
(2) Malonyl-CoA => Malonyl-[acyl-carrier protein]. Malonyl-CoA + Acyl-carrier protein <=> CoA + Malonyl-[acyl-carrier protein] (R01626, EC 2.3.1.39). Catalysed by [acyl-carrier-protein] S-malonyltransferase: 110025777.
(3) From the substrate of step 1: Acetyl-CoA => Acetyl-[acyl-carrier protein]. Reaction R01624. No gene is listed for this step.
(4) Acetyl-[acyl-carrier protein] + Malonyl-[acyl-carrier protein] => Acetoacetyl-[acp]. Reaction R04355 (110025757, 110027975, 110029425, 110033408, 110034845, 110038777, 110038819), as in step 1 of module M00083.
- Alternative to steps 3-4: Acetyl-CoA + Malonyl-[acyl-carrier protein] => Acetoacetyl-[acp]. Acetyl-CoA + Malonyl-[acyl-carrier protein] <=> Acetoacetyl-[acp] + CoA + CO2 (R10707, EC 2.3.1.180). Catalysed by 3-oxoacyl-[acyl-carrier-protein] synthase III: 110026600.

[beta-Oxidation, peroxisome, VLCFA (module M00861, partly present)]
(1) (6Z,9Z,12Z,15Z,18Z,21Z)-Tetracosahexaenoyl-CoA => (2E,6Z,9Z,12Z,15Z,18Z,21Z)-Tetracosaheptaenoyl-CoA. (6Z,9Z,12Z,15Z,18Z,21Z)-Tetracosahexaenoyl-CoA + Oxygen <=> (2E,6Z,9Z,12Z,15Z,18Z,21Z)-Tetracosaheptaenoyl-CoA + Hydrogen peroxide (R07934, EC 1.3.3.6). Catalysed by acyl-CoA oxidase: 110022001, 110023866, 110028361, 110028379, 110036141.
(2) (2E,6Z,9Z,12Z,15Z,18Z,21Z)-Tetracosaheptaenoyl-CoA => (3R,6Z,9Z,12Z,15Z,18Z,21Z)-3-Hydroxytetracosahexaenoyl-CoA. Reaction R07935. No gene is listed for this step.
(3) (3R,6Z,9Z,12Z,15Z,18Z,21Z)-3-Hydroxytetracosahexaenoyl-CoA => (6Z,9Z,12Z,15Z,18Z,21Z)-3-Oxotetracosahexaenoyl-CoA. Reaction R07936. No gene is listed for this step.
(4) (6Z,9Z,12Z,15Z,18Z,21Z)-3-Oxotetracosahexaenoyl-CoA => (4Z,7Z,10Z,13Z,16Z,19Z)-Docosahexaenoyl-CoA. (4Z,7Z,10Z,13Z,16Z,19Z)-Docosahexaenoyl-CoA + Acetyl-CoA <=> CoA + (6Z,9Z,12Z,15Z,18Z,21Z)-3-Oxotetracosahexaenoyl-CoA (R07937, EC 2.3.1.16). Catalysed by acetyl-CoA acyltransferase 1: 110020737, 110036060.
(5) New starting compound: (6Z,9Z,12Z,15Z,18Z)-Tetracosapentaenoyl-CoA => (2E,6Z,9Z,12Z,15Z,18Z)-Tetracosahexaenoyl-CoA. (6Z,9Z,12Z,15Z,18Z)-Tetracosapentaenoyl-CoA + Oxygen <=> (2E,6Z,9Z,12Z,15Z,18Z)-Tetracosahexaenoyl-CoA + Hydrogen peroxide (R07950, EC 1.3.3.6). Catalysed by acyl-CoA oxidase: 110022001, 110023866, 110028361, 110028379, 110036141.
(6) (2E,6Z,9Z,12Z,15Z,18Z)-Tetracosahexaenoyl-CoA => (3R,6Z,9Z,12Z,15Z,18Z)-3-Hydroxytetracosapentaenoyl-CoA. Reaction R07951. No gene is listed for this step.
(7) (3R,6Z,9Z,12Z,15Z,18Z)-3-Hydroxytetracosapentaenoyl-CoA => (6Z,9Z,12Z,15Z,18Z)-3-Oxotetracosapentaenoyl-CoA. Reaction R07952. No gene is listed for this step.
(8) (6Z,9Z,12Z,15Z,18Z)-3-Oxotetracosapentaenoyl-CoA => (4Z,7Z,10Z,13Z,16Z)-Docosapentaenoyl-CoA. (4Z,7Z,10Z,13Z,16Z)-Docosapentaenoyl-CoA + Acetyl-CoA <=> CoA + (6Z,9Z,12Z,15Z,18Z)-3-Oxotetracosapentaenoyl-CoA (R07953, EC 2.3.1.16). Catalysed by acetyl-CoA acyltransferase 1: 110020737, 110036060.

[Further reactions]
- trans-Hex-2-enoyl-CoA => Hexanoyl-CoA. trans-Hex-2-enoyl-CoA + NADPH + H+ <=> Hexanoyl-CoA + NADP+ (R06985, EC 1.3.1.38). Catalysed by mitochondrial enoyl-[acyl-carrier protein] reductase / trans-2-enoyl-CoA reductase: 110024234.
- trans-Oct-2-enoyl-CoA => Octanoyl-CoA. Octanoyl-CoA + NADP+ <=> trans-Oct-2-enoyl-CoA + NADPH + H+ (R03776, EC 1.3.1.38). Catalysed by mitochondrial enoyl-[acyl-carrier protein] reductase / trans-2-enoyl-CoA reductase: 110024234.
- trans-Dec-2-enoyl-CoA => Decanoyl-CoA. Decanoyl-CoA + NADP+ <=> trans-Dec-2-enoyl-CoA + NADPH + H+ (R04753, EC 1.3.1.38). Catalysed by mitochondrial enoyl-[acyl-carrier protein] reductase / trans-2-enoyl-CoA reductase: 110024234.
- 2-trans-Dodecenoyl-CoA => Lauroyl-CoA. Lauroyl-CoA + NADP+ <=> 2-trans-Dodecenoyl-CoA + NADPH + H+ (R03856, EC 1.3.1.38). Catalysed by mitochondrial enoyl-[acyl-carrier protein] reductase / trans-2-enoyl-CoA reductase: 110024234.
- trans-Tetradec-2-enoyl-CoA => Tetradecanoyl-CoA. Tetradecanoyl-CoA + NADP+ <=> trans-Tetradec-2-enoyl-CoA + NADPH + H+ (R03989, EC 1.3.1.38). Catalysed by mitochondrial enoyl-[acyl-carrier protein] reductase / trans-2-enoyl-CoA reductase: 110024234.
- trans-Hexadec-2-enoyl-CoA => Palmitoyl-CoA. Palmitoyl-CoA + NADP+ <=> trans-Hexadec-2-enoyl-CoA + NADPH + H+ (R01278, EC 1.3.1.38). Catalysed by mitochondrial enoyl-[acyl-carrier protein] reductase / trans-2-enoyl-CoA reductase: 110024234.
- Hexadecanoic acid => Palmitoyl-CoA. ATP + Hexadecanoic acid + CoA <=> AMP + Palmitoyl-CoA + Diphosphate (R01280, EC 6.2.1.3). Catalysed by long-chain-fatty-acid---CoA ligase: 110019813, 110019952, 110019993, 110021753, 110026372, 110027514, 110027919, 110036819, 110037326.
- Hexadecanoyl-[acp] => Hexadecanoic acid. Hexadecanoyl-[acp] + H2O <=> Acyl-carrier protein + Hexadecanoic acid (R01706, EC 3.1.2.14). Catalysed by fatty acyl-ACP thioesterase B: 110025999, 110027988, 110039424.
- Hexadecanoyl-[acp] => 3-Oxostearoyl-[acp]. Hexadecanoyl-[acp] + Malonyl-[acyl-carrier protein] <=> 3-Oxostearoyl-[acp] + Acyl-carrier protein + CO2 (R07762, EC 2.3.1.179). Catalysed by 3-oxoacyl-[acyl-carrier-protein] synthase II: 110025757, 110027975, 110029425, 110033408, 110034845, 110038777, 110038819.
- 3-Oxostearoyl-[acp] => (3R)-3-Hydroxyoctadecanoyl-[acyl-carrier protein]. 3-Oxostearoyl-[acp] + NADPH + H+ <=> (3R)-3-Hydroxyoctadecanoyl-[acyl-carrier protein] + NADP+ (R07763, EC 1.1.1.100). Catalysed by 3-oxoacyl-[acyl-carrier protein] reductase: 110018778, 110022631, 110025796, 110030513, 110030517.
- (3R)-3-Hydroxyoctadecanoyl-[acyl-carrier protein] => (2E)-Octadecenoyl-[acp]. (3R)-3-Hydroxyoctadecanoyl-[acyl-carrier protein] <=> (2E)-Octadecenoyl-[acp] + H2O (R07764, EC 2.3.1.-, 4.2.1.-). Catalysed by 3-hydroxyacyl-[acyl-carrier-protein] dehydratase: 110019980.
- (2E)-Octadecenoyl-[acp] => Octadecanoyl-[acyl-carrier protein]. (2E)-Octadecenoyl-[acp] + NADH + H+ <=> Octadecanoyl-[acyl-carrier protein] + NAD+ (R07765, EC 1.3.1.9). Catalysed by enoyl-[acyl-carrier protein] reductase I: 110023773.
- Links Octadecanoyl-[acyl-carrier protein] and Oleoyl-[acyl-carrier protein]. Octadecanoyl-[acyl-carrier protein] + 2 Reduced ferredoxin + Oxygen + 2 H+ <=> Oleoyl-[acyl-carrier protein] + 2 Oxidized ferredoxin + 2 H2O (R03370, EC 1.14.19.2). Catalysed by acyl-[acyl-carrier protein] desaturase: 110019909, 110026120, 110036318.
- Palmitoyl-CoA => Hexadecanoic acid. Palmitoyl-CoA + H2O <=> CoA + Hexadecanoic acid (R01274, EC 3.1.2.22). Catalysed by palmitoyl-protein thioesterase: 110023066, 110028624.
- 3-Oxostearoyl-CoA => 3-Hydroxyoctadecanoyl-CoA. 3-Oxostearoyl-CoA + NADPH + H+ <=> 3-Hydroxyoctadecanoyl-CoA + NADP+ (R07759, EC 1.1.1.330). Catalysed by 17beta-estradiol 17-dehydrogenase / very-long-chain 3-oxoacyl-CoA reductase: 110032185, 110037188, 110037876.
- 3-Hydroxyoctadecanoyl-CoA => (2E)-Octadecenoyl-CoA. 3-Hydroxyoctadecanoyl-CoA <=> (2E)-Octadecenoyl-CoA + H2O (R07760, EC 4.2.1.134). Catalysed by very-long-chain (3R)-3-hydroxyacyl-CoA dehydratase: 110028079.
- (2E)-Octadecenoyl-CoA => Stearoyl-CoA. (2E)-Octadecenoyl-CoA + NADPH + H+ <=> Stearoyl-CoA + NADP+ (R07761, EC 1.3.1.93). Catalysed by very-long-chain enoyl-CoA reductase: 110022982, 110024888, 110024890.
- Links Oleoyl-CoA and Linoleoyl-CoA. Oleoyl-CoA + 2 Ferrocytochrome b5 + Oxygen + 2 H+ <=> Linoleoyl-CoA + 2 Ferricytochrome b5 + 2 H2O (R11043, EC 1.14.19.6). Catalysed by omega-6 fatty acid desaturase / acyl-lipid omega-6 desaturase (Delta-12 desaturase): 110023778, 110033260.
- Malonate => Malonyl-CoA. ATP + Malonate + CoA <=> AMP + Diphosphate + Malonyl-CoA (R12300, EC 6.2.1.76, 6.2.1.-). Catalysed by malonyl-CoA/methylmalonyl-CoA synthetase: 110020552.

[Modules complete in this genome]
- beta-Oxidation, acyl-CoA synthesis (M00086)
- Fatty acid elongation in endoplasmic reticulum (M00415)
- Fatty acid biosynthesis, initiation (M00082)
- Fatty acid biosynthesis, elongation (M00083)
- beta-Oxidation (M00087)
